Organism: Bos taurus
Category: Metabolic
Propagated by homology from PW039022

Summary:
A triglyceride (TG, triacylglycerol, TAG, or triacylglyceride) is an ester derived from glycerol and three fatty acids. Triglycerides are the main constituents of body fat in humans and other animals, as well as vegetable fat. They are also present in the blood to enable the bidirectional transference of adipose fat and blood glucose from the liver, and are a major component of human skin oils. (Wikipedia) De novo biosynthesis of triglycerides is also known as the phosphatidic acid pathway, and it is mainly associated with the liver and adipose tissue. All membrane-localized enzymes are coloured dark green in the image. First, dihydroxyacetone phosphate (or glycerone phosphate) from glycolysis is used by the cytosolic enzyme glycerol-3-phosphate dehydrogenase [NAD(+)] to synthesize sn-glycerol 3-phosphate. Second, the mitochondrial outer membrane enzyme glycerol-3-phosphate acyltransferase esterifies an acyl-group to the sn-1 position of sn-glycerol 3-phosphate to form 1-acyl-sn-glycerol 3-phosphate (lysophosphatidic acid or LPA). The next three steps are localized to the endoplasmic reticulum membrane. The enzyme 1-acyl-sn-glycerol-3-phosphate acyltransferase converts LPA into phosphatidic acid (1,2-diacyl-sn-glycerol 3-phosphate) by esterifying an acyl-group to the sn-2 position of the glycerol backbone. Next, magnesium-dependent phosphatidate phosphatase catalyzes the conversion of phosphatidic acid into diacylglycerol. Last, the enzyme diacylglycerol O-acyltransferase synthesizes triacylglycerol from diacylglycerol and a fatty acyl-CoA.

Reactions among these elements:
1. Dihydroxyacetone phosphate + NADH => Glycerol 3-phosphate + NAD; catalyst: Glycerol-3-phosphate dehydrogenase [NAD(+)], cytoplasmic (GPD1)
2. Anteisoheneicosanoyl-CoA + Glycerol 3-phosphate => Coenzyme A + LysoPA(a-21:0/0:0); catalyst: Glycerol-3-phosphate acyltransferase (GNPAT)
3. LysoPA(a-21:0/0:0) + Nonadecanoyl-CoA => Coenzyme A + PA(a-21:0/19:0); catalyst: 1-Acyl-sn-glycerol-3-phosphate acyltransferase
4. PA(a-21:0/19:0) + Water => DG(a-21:0/19:0/0:0) + Phosphate; catalyst: Phosphatidate phosphatase
5. DG(a-21:0/19:0/0:0) + Isohexadecanoyl-CoA => TG(a-21:0/19:0/i-16:0) + Coenzyme A; catalyst: Diacylglycerol O-acyltransferase

Proteins:
Glycerol-3-phosphate dehydrogenase [NAD(+)], cytoplasmic (GPD1, Q5EA88)

Metabolites:
Anteisoheneicosanoyl-CoA; Coenzyme A; DG(a-21:0/19:0/0:0); Dihydroxyacetone phosphate; Glycerol 3-phosphate; Hydrogen Ion; Isohexadecanoyl-CoA; LysoPA(a-21:0/0:0); NAD; NADH; Nonadecanoyl-CoA; PA(a-21:0/19:0); Phosphate; TG(a-21:0/19:0/i-16:0); Water

Pathway: De Novo Triacylglycerol Biosynthesis TG(a-21:0/19:0/i-16:0) (PW164227)